Fatty acid biosynthesis in Pseudomonas putida KT2440
Subsystem of Pseudomonas_SEED_model (SystemsBioinformatics/pub-data), a genome-scale metabolic model of Pseudomonas putida KT2440. It holds 22 reactions and 17 genes.
The model file names no subsystems; reactions are grouped by the subsystem or pathway that their identifiers have in BiGG, VMH, KEGG or MetaCyc, so a group may be only a fragment of its pathway.

1. Acyl carrier protein acetyltransferase (R_rxn05458_c0)
   H+ + CoA + hexadecanoyl-acp ⇌ ACP + Palmitoyl-CoA  (cytosol_0)
   Genes: PP_1913
   Note: PROTEIN_ASSOCIATION:PP_1913

2. Malonyl CoA acyl carrier protein S malonyltransferase (R_rxn05465_c0), EC 2.3.1.39, 2.3.1.85, 2.3.1.86
   H+ + ACP + Malonyl-CoA ⇌ CoA + Malonyl-acyl-carrierprotein-  (cytosol_0)
   Genes: PP_1913
   Note: PROTEIN_ASSOCIATION:PP_1913

3. butyryl acyl carrier protein malonyl acyl carrier protein C acyltransferase decarboxylating (R_rxn05346_c0), EC 2.3.1.179, 2.3.1.180, 2.3.1.41
   Malonyl-acyl-carrierprotein- + Butyryl-ACP → CO2 + ACP + 3-Oxohexanoyl-[acp]  (cytosol_0)
   Genes: (PP_1916 and PP_4379) or PP_4175
   Note: PROTEIN_ASSOCIATION:((PP_1916 and PP_4379) or PP_4175)

4. 3R 3 Hydroxyhexanoyl acyl carrier protein NADP plus oxidoreductase (R_rxn05337_c0), EC 1.1.1.100, 2.3.1.85, 2.3.1.86
   NADP + D-3-Hydroxyhexanoyl-[acp] ⇌ NADPH + 3-Oxohexanoyl-[acp]  (cytosol_0)
   Genes: PP_1914 or PP_2540 or PP_2783
   Note: PROTEIN_ASSOCIATION:(PP_1914 or PP_2540 or PP_2783)

5. R08157 (R_rxn08438_c0), EC 3.1.2.-, 3.1.2.14
   H2O + Octanoyl-ACP ⇌ H+ + ACP + octanoate  (cytosol_0)
   Genes: PP_1617
   Note: PROTEIN_ASSOCIATION:PP_1617

6. acetyl CoA acyl carrier protein S acetyltransferase (R_rxn05349_c0), EC 2.3.1.179, 2.3.1.180, 2.3.1.38
   Acetyl-CoA + ACP ⇌ CoA + Acetyl-ACP  (cytosol_0)
   Genes: PP_4379 and PP_1916
   Note: PROTEIN_ASSOCIATION:(PP_4379 and PP_1916)

7. Acyl acyl carrier protein malonyl acyl carrier protein C acyltransferase decarboxylating (R_rxn05347_c0), EC 2.3.1.179, 2.3.1.180, 2.3.1.41
   Malonyl-acyl-carrierprotein- + Acetyl-ACP → CO2 + ACP + Acetoacetyl-ACP  (cytosol_0)
   Genes: (PP_4379 and PP_1916) or PP_4175
   Note: PROTEIN_ASSOCIATION:((PP_4379 and PP_1916) or PP_4175)

8. 3R 3 Hydroxybutanoyl acyl carrier protein NADP plus oxidoreductase (R_rxn05339_c0), EC 1.1.1.100, 2.3.1.85, 2.3.1.86
   NADP + (R)-3-Hydroxybutanoyl-[acyl-carrier protein] ⇌ NADPH + Acetoacetyl-ACP  (cytosol_0)
   Genes: PP_1914 or PP_2540 or PP_2783
   Note: PROTEIN_ASSOCIATION:(PP_1914 or PP_2540 or PP_2783)

9. R08158 (R_rxn08433_c0), EC 3.1.2.-, 3.1.2.14
   H2O + Decanoyl-ACP ⇌ H+ + ACP + Decanoate  (cytosol_0)
   Genes: PP_1617
   Note: PROTEIN_ASSOCIATION:PP_1617

10. hexanoyl acyl carrier protein malonyl acyl carrier protein C acyltransferase decarboxylating (R_rxn05350_c0), EC 2.3.1.179, 2.3.1.180, 2.3.1.41
   H+ + Malonyl-acyl-carrierprotein- + Hexanoyl-ACP → CO2 + ACP + 3-oxooctanoyl-acp  (cytosol_0)
   Genes: (PP_1916 and PP_4379) or PP_4175
   Note: PROTEIN_ASSOCIATION:((PP_1916 and PP_4379) or PP_4175)

11. 3R 3 Hydroxyoctanoyl acyl carrier protein NADP plus oxidoreductase (R_rxn05341_c0), EC 1.1.1.100, 2.3.1.85, 2.3.1.86
   NADP + (R)-3-Hydroxyoctanoyl-[acyl-carrier protein] ⇌ H+ + NADPH + 3-oxooctanoyl-acp  (cytosol_0)
   Genes: PP_1914 or PP_2540 or PP_2783
   Note: PROTEIN_ASSOCIATION:(PP_1914 or PP_2540 or PP_2783)

12. Decanoyl acyl carrier protein malonyl acyl carrier protein C acyltransferase decarboxylating (R_rxn05348_c0), EC 2.3.1.179, 2.3.1.180, 2.3.1.41
   Malonyl-acyl-carrierprotein- + Decanoyl-ACP → CO2 + ACP + 3-oxododecanoyl-acp  (cytosol_0)
   Genes: (PP_1916 and PP_4379) or PP_4175
   Note: PROTEIN_ASSOCIATION:((PP_1916 and PP_4379) or PP_4175)

13. 3R 3 Hydroxydodecanoyl acyl carrier protein NADP plus oxidoreductase (R_rxn05340_c0), EC 1.1.1.100, 2.3.1.85, 2.3.1.86
   NADP + D-3-Hydroxydodecanoyl-[acp] ⇌ NADPH + 3-oxododecanoyl-acp  (cytosol_0)
   Genes: PP_1914 or PP_2540 or PP_2783
   Note: PROTEIN_ASSOCIATION:(PP_1914 or PP_2540 or PP_2783)

14. dodecanoyl acyl carrier protein malonyl acyl carrier protein C acyltransferase decarboxylating (R_rxn05345_c0), EC 2.3.1.179, 2.3.1.180, 2.3.1.41
   Malonyl-acyl-carrierprotein- + Dodecanoyl-ACP → CO2 + ACP + 3-oxotetradecanoyl-acp  (cytosol_0)
   Genes: (PP_4379 and PP_1916) or PP_4175
   Note: PROTEIN_ASSOCIATION:((PP_4379 and PP_1916) or PP_4175)

15. 3R 3 Hydroxytetradecanoyl acyl carrier protein NADP plus oxidoreductase (R_rxn05342_c0), EC 1.1.1.100, 2.3.1.85, 2.3.1.86
   NADP + HMA ⇌ NADPH + 3-oxotetradecanoyl-acp  (cytosol_0)
   Genes: PP_1914 or PP_2540 or PP_2783
   Note: PROTEIN_ASSOCIATION:(PP_1914 or PP_2540 or PP_2783)

16. Tetradecanoyl acyl carrier protein malonyl acyl carrier protein C acyltransferase decarboxylating (R_rxn05344_c0), EC 2.3.1.179, 2.3.1.180, 2.3.1.41
   Myristoyl-ACP + Malonyl-acyl-carrierprotein- → CO2 + ACP + 3-oxohexadecanoyl-acp  (cytosol_0)
   Genes: (PP_4379 and PP_1916) or PP_4175
   Note: PROTEIN_ASSOCIATION:((PP_4379 and PP_1916) or PP_4175)

17. 3R 3 Hydroxypalmitoyl acyl carrier protein NADP plus oxidoreductase (R_rxn05336_c0), EC 1.1.1.100, 2.3.1.85, 2.3.1.86
   NADP + R-3-hydroxypalmitoyl-acyl-carrierprotein- ⇌ NADPH + 3-oxohexadecanoyl-acp  (cytosol_0)
   Genes: PP_1914 or PP_2540 or PP_2783
   Note: PROTEIN_ASSOCIATION:(PP_1914 or PP_2540 or PP_2783)

18. Octanoyl acyl carrier protein malonyl acyl carrier protein C acyltransferase decarboxylating (R_rxn05343_c0), EC 2.3.1.179, 2.3.1.180, 2.3.1.41
   Malonyl-acyl-carrierprotein- + Octanoyl-ACP → CO2 + ACP + 3-oxodecanoyl-acp  (cytosol_0)
   Genes: (PP_4379 and PP_1916) or PP_4175
   Note: PROTEIN_ASSOCIATION:((PP_4379 and PP_1916) or PP_4175)

19. 3R 3 Hydroxydecanoyl acyl carrier protein NADP plus oxidoreductase (R_rxn05338_c0), EC 1.1.1.100, 2.3.1.85, 2.3.1.86
   NADP + (R)-3-Hydroxydecanoyl-[acyl-carrier protein] ⇌ H+ + NADPH + 3-oxodecanoyl-acp  (cytosol_0)
   Genes: PP_2783 or PP_1914 or PP_2540
   Note: PROTEIN_ASSOCIATION:(PP_2783 or PP_1914 or PP_2540)

20. R07764 (R_rxn07578_c0), EC 4.2.1.-
   3-Hydroxystearoyl-[acp] ⇌ H2O + (2E)-Octadecenoyl-[acp]  (cytosol_0)
   Genes: PP_3358
   Note: PROTEIN_ASSOCIATION:PP_3358

21. Palmitate CoA ligase AMP forming (R_rxn00947_c0), EC 6.2.1.3
   ATP + CoA + Palmitate → PPi + H+ + AMP + Palmitoyl-CoA  (cytosol_0)
   Genes: (PP_3458 or PP_2038 or PP_2766 or PP_2709 or PP_4549 or PP_4550) or PP_4063
   Note: PROTEIN_ASSOCIATION:((PP_3458 or PP_2038 or PP_2766 or PP_2709 or PP_4549 or PP_4550) or PP_4063)

22. Acetyl CoA carbon dioxide ligase ADP forming (R_rxn00533_c0), EC 6.4.1.2
   ATP + Acetyl-CoA + H2CO3 ⇌ H+ + ADP + Phosphate + Malonyl-CoA  (cytosol_0)
   Genes: PP_2237
   Note: PROTEIN_ASSOCIATION:PP_2237